2702.441 (emmamglass/bacterialvaginosis_interactions): Pentose phosphate pathway
Organism: Gardnerella vaginalis
17 reactions and 24 genes.
The model file names no subsystems; reactions are grouped by the subsystem or pathway that their identifiers have in BiGG, VMH, KEGG or MetaCyc, so a group may be only a fragment of its pathway.
The model names genes by KEGG entries, such as gvg:HMPREF0421_20297. These are probably homologs, not this organism's own genes.

- GLCN + ATP <-> 6-Phospho-D-gluconate + ADP + H+ in the cytosol. Gluconokinase (EC 2.7.1.12), encoded by gvg:HMPREF0421_20297.
- NADP + 6-Phospho-D-gluconate <-> NADPH + CO2 + D-Ribulose5-phosphate in the cytosol. Phosphogluconate Dehydrogenase (Decarboxylating) (EC 1.1.1.351, 1.1.1.44), encoded by snu:SPNA45_01674 or gvh:HMPREF9231_1258 or gvg:HMPREF0421_21329.
- D-Ribulose5-phosphate <-> D-Xylulose5-phosphate in the cytosol. Erythrose-4-Phosphate Epimerase (EC 5.1.3.1), encoded by gvg:HMPREF0421_20813.
- D-Xylulose5-phosphate + alpha-D-Ribose 5-phosphate <-> Sedoheptulose7-phosphate + Glyceraldehyde3-phosphate in the cytosol. Transketolase (EC 2.2.1.1), encoded by gvh:HMPREF9231_0780 or apv:Apar_0129.
- D-Xylulose5-phosphate + D-Erythrose4-phosphate <-> Glyceraldehyde3-phosphate + 6-O-phosphonato-beta-D-fructofuranose in the cytosol. D-Fructose 6-phosphate:D-glyceraldehyde-3-phosphate glycolaldehyde transferase (EC 2.2.1.1), encoded by gvh:HMPREF9231_0780 or apv:Apar_0129.
- deoxyribose-5-phosphate <-> Acetaldehyde + Glyceraldehyde3-phosphate in the cytosol. 2-Deoxy-D-Ribose-5-Phosphate Acetaldehyde-Lyase (D-Glyceraldehyde-3-Phosphate-Forming) (EC 4.1.2.4), encoded by gvh:HMPREF9231_0152.
- Glyceraldehyde3-phosphate + Sedoheptulose7-phosphate <-> D-fructose-6-phosphate + D-Erythrose4-phosphate in the cytosol. Transaldolase (EC 2.2.1.2), encoded by gvg:HMPREF0421_20790.
- D-arabino-6-Phospho-hex-3-ulose <-> 6-O-phosphonato-beta-D-fructofuranose in the cytosol. D-Arabino-Hex-3-Ulose-6-Phosphate Isomerase (EC 5.3.1.27), encoded by gvg:HMPREF0421_21239.
- Phosphate + D-Xylulose5-phosphate -> H2O + Glyceraldehyde3-phosphate + Acetylphosphate in the cytosol. D-Xylulose 5-Phosphate D-Glyceraldehyde-3-Phosphate-Lyase (Adding Phosphate; Acetyl-Phosphate-Forming) (EC 4.1.2.22, 4.1.2.9), encoded by gvg:HMPREF0421_20576.
- ribose-5-phosphate <-> D-Ribulose5-phosphate in the cytosol. 5-phosphoribose isomerase (EC 5.3.1.6), encoded by gvh:HMPREF9231_1170.
- H2O + 6-phospho-D-glucono-1-5-lactone <-> H+ + 6-Phospho-D-gluconate in the cytosol. 6-Phosphogluconolactonase (EC 3.1.1.31), encoded by gvg:HMPREF0421_21328.
- D-Ribose + ATP <-> ribose-5-phosphate + ADP + H+ in the cytosol. Ribokinase (EC 2.7.1.15), encoded by mbj:KQ51_01759 or gvg:HMPREF0421_21161 or gvh:HMPREF9231_0149 or phau:PH4a_17015 or gvh:HMPREF9231_0080.
- ATP + ribose-5-phosphate <-> AMP + H+ + PRPP in the cytosol. 5-phosphoribose pyrophosphorylase (EC 2.7.6.1), encoded by gvh:HMPREF9231_0708 or gvg:HMPREF0421_21160.
- NADP + beta-D-Glucose 6-phosphate <-> 6-phospho-D-glucono-1-5-lactone + NADPH + H+ in the cytosol. 6-phosphoglucose dehydrogenase (EC 1.1.1.49), encoded by gvg:HMPREF0421_21326.
- Ribose 1-phosphate <-> alpha-D-Ribose 5-phosphate in the cytosol. Phosphoglucomutase (EC 5.4.2.2, 5.4.2.7), encoded by jaz:YQ44_22100 or stur:STURON_00823 or gvh:HMPREF9231_1168.
- deoxyribose-1-phosphate <-> deoxyribose-5-phosphate in the cytosol. 2-Deoxy-D-ribose 1-phosphate 1,5-phosphomutase (EC 5.4.2.7), encoded by jaz:YQ44_22100.
- deoxyribose-5-phosphate + ADP + H+ <-> Thyminose + ATP in the cytosol. Deoxyribokinase (EC 2.7.1.15), encoded by mbj:KQ51_01759 or gvg:HMPREF0421_21161 or gvh:HMPREF9231_0149 or phau:PH4a_17015 or gvh:HMPREF9231_0080.